One subsystem of 43771.9 (emmamglass/PATHGENN), a genome-scale metabolic model of Corynebacterium urealyticum: 9 reactions and 7 genes.
The model file names no subsystems; reactions are grouped by the subsystem or pathway that their identifiers have in BiGG, VMH, KEGG or MetaCyc, so a group may be only a fragment of its pathway.
The model names genes by KEGG entries, such as thep:DYI95_000730. These are probably homologs, not this organism's own genes.

- 5-Amino-6--5-phosphoribitylaminouracil + H2O => 4--1-D-Ribitylamino-5-aminouracil + Phosphate in the cytosol. 5-amino-6-(5-phosphoribitylamino)uracil phosphatase (EC 3.1.3.-, 3.1.3.104), encoded by thep:DYI95_000730.
- 4--1-D-Ribitylamino-5-aminouracil + 3-4-dihydroxy-2-butanone4-phosphate => 6-7-Dimethyl-8--1-D-ribityllumazine + 2 H2O + Phosphate + H+ in the cytosol. 5-amino-6-(D-ribitylamino)uracil butanedionetransferase (EC 2.5.1.78), encoded by cur:cu0984.
- H+ + 2 6-7-Dimethyl-8--1-D-ribityllumazine => Riboflavin + 4--1-D-Ribitylamino-5-aminouracil in the cytosol. 6,7-Dimethyl-8-(1-D-ribityl)lumazine:6,7-dimethyl-8-(1-D-ribityl) (EC 2.5.1.9), encoded by cur:cu0982.
- Riboflavin + ATP <=> ADP + FMN in the cytosol. ATP:riboflavin 5'-phosphotransferase (EC 2.7.1.26), encoded by sbr:SY1_23010 or cur:cu0857.
- ATP + FMN => PPi + FAD in the cytosol. ATP:FMN adenylyltransferase (EC 2.7.7.2), encoded by sbr:SY1_23010 or cur:cu0857.
- NADP + 5-Amino-6--5-phosphoribitylaminouracil <=> NADPH + H+ + 5-Amino-6--5-phosphoribosylaminouracil in the cytosol. 5-Amino-6-(5-Phosphoribitylamino)Uracil:Nadp+ 1'-Oxidoreductase (EC 1.1.1.193), encoded by cur:cu0981.
- D-Ribulose5-phosphate => 3-4-dihydroxy-2-butanone4-phosphate + Formate + H+ in the cytosol. 3,4-Dihydroxy-2-butanone 4-phosphate synthase (EC 4.1.99.12), encoded by cur:cu0983.
- 3 H2O + GTP => PPi + Formate + 3 H+ + 2,5-Diamino-6-(5'-phosphoribosylamino)-4-pyrimidineone in the cytosol. GTP 7,8-8,9-dihydrolase (diphosphate-forming) (EC 3.5.4.25), encoded by cur:cu0983.
- 2,5-Diamino-6-(5'-phosphoribosylamino)-4-pyrimidineone + H2O + H+ => 5-Amino-6--5-phosphoribosylaminouracil + NH3 in the cytosol. 2,5-Diamino-6-hydroxy-4-(5-phosphoribosylamino)-pyrimidine 2-aminohydrolase (EC 3.5.4.26), encoded by cur:cu0981.

Subsystem: Riboflavin metabolism